Acylglycerides metabolism in Homo sapiens
Subsystem of blankName (saracardoso/Metabolic_Models), a genome-scale metabolic model of Homo sapiens. It holds 21 reactions and 39 genes.

1. MAR00001, EC 3.1.1.34, 3.1.1.23
   chylomicron -> chylomicron remnant + 77243 TAG-chylomicron pool  (extracellular)
   Genes: MGLL or ABHD12 or SDC1 or HSPG2 or ABHD6 or LPL or GPIHBP1
   Evidence: PMID 3942763, 1279089, 5057882, 8728311, 16200213 Closed in the default model.

2. MAR00002, EC 3.1.1.34
   H2O + TAG-chylomicron pool -> 1,2-diacylglycerol-chylomicron pool + fatty acid-chylomicron pool  (extracellular)
   Genes: LPL
   KEGG R02250 Closed in the default model.

3. MAR00003, EC 3.1.1.3
   1,2-diacylglycerol-chylomicron pool + H2O -> 1-acylglycerol-chylomicron pool + fatty acid-chylomicron pool  (extracellular)
   Genes: PNPLA4 or LIPE or PNPLA3 or LIPG or AADAC or DAGLA or DAGLB or LIPC or CEL or PNLIP or PNPLA2 or LIPF or PNLIPRP1 or PNLIPRP3 or PNLIPRP2
   Evidence: PMID 11040182, 1379598, 11812220, 15224187
   KEGG R02687 Closed in the default model.

4. MAR00005, EC 3.1.1.23
   1-acylglycerol-chylomicron pool + H2O -> glycerol + fatty acid-chylomicron pool  (cytosol)
   Genes: MGLL or ABHD12 or ABHD6
   Evidence: PMID 2318975, 15272052, 8526865, 889853, 9341166
   KEGG R01351 Closed in the default model.

5. MAR00449, EC 1.1.5.3
   FAD + sn-glycerol-3-phosphate -> DHAP + FADH2  (mitochondria)
   Genes: GPD2
   Evidence: PMID 7821823, 8687421, 8163052
   KEGG R00848; MetaNetX MNXR99875 Closed in the default model.

6. MAR00668, EC 3.1.1.3
   1,2-diacylglycerol-LD-PI pool + H2O -> 1-acylglycerol-LD-PI pool + H+ + fatty acid pool  (cytosol)
   Genes: PNPLA4 or LIPE or PNPLA3 or LIPG or AADAC or DAGLA or DAGLB or LIPC or CEL or PNLIP or PNPLA2 or LIPF or PNLIPRP1 or PNLIPRP3 or PNLIPRP2
   Evidence: PMID 11812220, 15224187
   KEGG R02687

7. MAR00683, EC 3.1.1.23
   1-acylglycerol-LD-PI pool + H2O -> glycerol + H+ + fatty acid pool  (cytosol)
   Genes: MGLL or ABHD12 or ABHD6
   Evidence: PMID 15272052, 8526865, 889853, 9341166
   KEGG R01351

8. MAR00669, EC 3.1.1.3
   1,2-diacylglycerol-LD-PC pool + H2O -> 1-acylglycerol-LD-PC pool + H+ + fatty acid pool  (cytosol)
   Genes: PNPLA4 or LIPE or PNPLA3 or LIPG or AADAC or DAGLA or DAGLB or LIPC or CEL or PNLIP or PNPLA2 or LIPF or PNLIPRP1 or PNLIPRP3 or PNLIPRP2
   Evidence: PMID 11812220, 15224187
   KEGG R02687

9. MAR00680, EC 3.1.1.23
   1-acylglycerol-LD-PC pool + H2O -> glycerol + H+ + fatty acid pool  (cytosol)
   Genes: MGLL or ABHD12 or ABHD6
   Evidence: PMID 15272052, 8526865, 889853, 9341166
   KEGG R01351 Closed in the default model.

10. MAR00670, EC 3.1.1.3
   1,2-diacylglycerol-LD-PE pool + H2O -> 1-acylglycerol-LD-PE pool + H+ + fatty acid pool  (cytosol)
   Genes: PNPLA4 or LIPE or PNPLA3 or LIPG or AADAC or DAGLA or DAGLB or LIPC or CEL or PNLIP or PNPLA2 or LIPF or PNLIPRP1 or PNLIPRP3 or PNLIPRP2
   Evidence: PMID 11812220, 15224187
   KEGG R02687

11. MAR00681, EC 3.1.1.23
   1-acylglycerol-LD-PE pool + H2O -> glycerol + H+ + fatty acid pool  (cytosol)
   Genes: MGLL or ABHD12 or ABHD6
   Evidence: PMID 15272052, 8526865, 889853, 9341166
   KEGG R01351 Closed in the default model.

12. MAR00671, EC 3.1.1.3
   1,2-diacylglycerol-LD-PS pool + H2O -> 1-acylglycerol-LD-PS pool + H+ + fatty acid pool  (cytosol)
   Genes: PNPLA4 or LIPE or PNPLA3 or LIPG or AADAC or DAGLA or DAGLB or LIPC or CEL or PNLIP or PNPLA2 or LIPF or PNLIPRP1 or PNLIPRP3 or PNLIPRP2
   Evidence: PMID 11812220, 15224187
   KEGG R02687

13. MAR00682, EC 3.1.1.23
   1-acylglycerol-LD-PS pool + H2O -> glycerol + H+ + fatty acid pool  (cytosol)
   Genes: MGLL or ABHD12 or ABHD6
   Evidence: PMID 15272052, 8526865, 889853, 9341166
   KEGG R01351 Closed in the default model.

14. MAR00672, EC 3.1.1.3
   1,2-diacylglycerol-LD-SM pool + H2O -> 1-acylglycerol-LD-SM pool + H+ + fatty acid pool  (cytosol)
   Genes: PNPLA4 or LIPE or PNPLA3 or LIPG or AADAC or DAGLA or DAGLB or LIPC or CEL or PNLIP or PNPLA2 or LIPF or PNLIPRP1 or PNLIPRP3 or PNLIPRP2
   Evidence: PMID 11812220, 15224187
   KEGG R02687

15. MAR00684, EC 3.1.1.23
   1-acylglycerol-LD-SM pool + H2O -> glycerol + H+ + fatty acid pool  (cytosol)
   Genes: MGLL or ABHD12 or ABHD6
   Evidence: PMID 15272052, 8526865, 889853, 9341166
   KEGG R01351 Closed in the default model.

16. MAR07588, EC 2.3.1.42
   DHAP + acyl-CoA pool -> acylglycerone-phosphate + CoA  (cytosol)
   Genes: GNPAT
   KEGG R01013; MetaNetX MNXR97362

17. MAR00604, EC 2.7.1.107
   1,2-diacylglycerol-LD-TAG pool + ATP -> ADP + H+ + phosphatidate-LD-TAG pool  (cytosol)
   Genes: DGKG or DGKA or DGKD or DGKH or DGKB or DGKQ or DGKZ or DGKE or DGKI or DGKK
   KEGG R02240 Closed in the default model.

18. MAR00605, EC 2.3.1.20, 2.3.1.22
   1,2-diacylglycerol-LD-TAG pool + acyl-CoA pool -> CoA + TAG-LD pool  (cytosol)
   Genes: DGAT2 or MOGAT3 or MOGAT1 or MOGAT2 or DGAT1
   Evidence: PMID 9789033
   KEGG R02251 Closed in the default model.

19. MAR00665, EC 3.1.1.3
   H2O + TAG-LD pool -> 1,2-diacylglycerol-LD-TAG pool + H+ + fatty acid pool  (cytosol)
   Genes: PNPLA4 or LIPE or PNPLA3 or LIPG or AADAC or DAGLA or DAGLB or LIPC or CEL or PNLIP or PNPLA2 or LIPF or PNLIPRP1 or PNLIPRP3 or PNLIPRP2
   Evidence: PMID 11812220, 15224187
   KEGG R02250 Closed in the default model.

20. MAR00667, EC 3.1.1.3
   1,2-diacylglycerol-LD-TAG pool + H2O -> 1-acylglycerol-LD-TG1 pool + H+ + fatty acid pool  (cytosol)
   Genes: PNPLA4 or LIPE or PNPLA3 or LIPG or AADAC or DAGLA or DAGLB or LIPC or CEL or PNLIP or PNPLA2 or LIPF or PNLIPRP1 or PNLIPRP3 or PNLIPRP2
   Evidence: PMID 11812220, 15224187
   KEGG R02687

21. MAR00679, EC 3.1.1.23
   1-acylglycerol-LD-TG1 pool + H2O -> glycerol + H+ + fatty acid pool  (cytosol)
   Genes: MGLL or ABHD12 or ABHD6
   Evidence: PMID 15272052, 8526865, 889853, 9341166
   KEGG R01351 Closed in the default model.